# Metabolic pathways - Bifidobacterium bifidum S17 (part 3 of 4)
KEGG pathway bbi01100
Organism: Bifidobacterium bifidum S17 (Prokaryotes > Bacteria > Actinomycetota > Bifidobacterium)
Genes are placed on KEGG's reference pathway by orthology. The organism may not use every step.

Galactofuranan biosynthesis, decaprenyl phosphate + UDP-GlcNAc (+ dTDP-Rha/UDP-Galf) => GL-5 (module M00888, partly present):
(1) Decaprenol phosphate + UDP-N-acetyl-D-glucosamine <=> GlcNAc-pyrophosphoryldecaprenol. UDP-N-acetyl-D-glucosamine + Decaprenol phosphate <=> UMP + GlcNAc-pyrophosphoryldecaprenol (R12075, EC 2.7.8.35). Catalysed by UDP-GlcNAc:undecaprenyl-phosphate/decaprenyl-phosphate GlcNAc-1-phosphate transferase: rfe (BBIF_1347).
(2) GlcNAc-pyrophosphoryldecaprenol + dTDP-L-rhamnose <=> Rhamnosyl-N-acetyl-glucosaminyl-decaprenyl diphosphate. Reaction R12077. No gene is listed for this step.
(3) Rhamnosyl-N-acetyl-glucosaminyl-decaprenyl diphosphate + UDP-alpha-D-galactofuranose <=> Glycolipid 3. UDP-alpha-D-galactofuranose + Rhamnosyl-N-acetyl-glucosaminyl-decaprenyl diphosphate <=> UDP + Glycolipid 3 (R12078, EC 2.4.1.287). Catalysed by rhamnopyranosyl-N-acetylglucosaminyl-diphospho-decaprenol beta-1,3/1,4-galactofuranosyltransferase: BBIF_1710.
(4) Glycolipid 3 <=> Glycolipid 4. UDP-alpha-D-galactofuranose + Glycolipid 3 <=> UDP + Glycolipid 4 (R12079, EC 2.4.1.287). Catalysed by rhamnopyranosyl-N-acetylglucosaminyl-diphospho-decaprenol beta-1,3/1,4-galactofuranosyltransferase: BBIF_1710.
(5) Glycolipid 4 <=> Glycolipid 5. Reaction R12080. No gene is listed for this step.

Glycogen degradation, glycogen => glucose-6P (module M00855, partly present):
(1) Starch <=> D-Glucose 1-phosphate. Starch + Orthophosphate <=> Amylose + D-Glucose 1-phosphate (R02111, EC 2.4.1.1). Catalysed by glycogen phosphorylase: glgP1 (BBIF_0126); 4-alpha-glucanotransferase: malQ (BBIF_1514).
(2) D-Glucose 1-phosphate <=> D-Glucose 6-phosphate (R08639, EC 5.4.2.2). Catalysed by phosphoglucomutase: pgm.

Guanine ribonucleotide degradation, GMP => Urate (module M00959, partly present):
(1) GMP <=> Guanosine. GMP + H2O <=> Guanosine + Orthophosphate (R01227, EC 3.1.3.5). Catalysed by 5'-nucleotidase: BBIF_1452.
(2) Guanosine <=> Guanine. Guanosine + Orthophosphate <=> Guanine + alpha-D-Ribose 1-phosphate (R02147, EC 2.4.2.1). Catalysed by purine-nucleoside/S-methyl-5'-thioadenosine phosphorylase / adenosine deaminase: BBIF_1560.
(3) Guanine <=> Xanthine. Reaction R01676. No gene is listed for this step.
(4) Xanthine <=> Urate. Reaction R02103 or R02107. No gene is listed for this step.

Further reactions:
* Propanoyl-CoA <=> (S)-Methylmalonyl-CoA. ATP + Propanoyl-CoA + HCO3- <=> ADP + Orthophosphate + (S)-Methylmalonyl-CoA (R01859, EC 6.4.1.3). Catalysed by propionyl-CoA carboxylase beta subunit: accD (BBIF_1580); acetyl-CoA/propionyl-CoA/long-chain acyl-CoA carboxylase, biotin carboxylase, biotin carboxyl carrier protein: accC.
* Acetaldehyde <=> Acetyl-CoA. Acetaldehyde + CoA + NAD+ <=> Acetyl-CoA + NADH + H+ (R00228, EC 1.2.1.10). Catalysed by acetaldehyde dehydrogenase / alcohol dehydrogenase: adh3 (BBIF_1509).
* Phosphoenolpyruvate <=> Oxaloacetate. Orthophosphate + Oxaloacetate <=> H2O + Phosphoenolpyruvate + CO2 (R00345, EC 4.1.1.31). Catalysed by phosphoenolpyruvate carboxylase: BBIF_0038.
* 2-Oxoglutarate <=> L-Glutamate. L-Glutamate + NADP+ + H2O <=> 2-Oxoglutarate + Ammonia + NADPH + H+ (R00248, EC 1.4.1.13, 1.4.1.4). Catalysed by glutamate dehydrogenase (NADP+): BBIF_0019; glutamate synthase (NADPH) large chain: gltB (BBIF_0872); glutamate synthase (NADPH) small chain: gltD (BBIF_0873).
* 5'-Methylthioadenosine <=> 5-Methylthio-D-ribose. 5'-Methylthioadenosine + H2O <=> Adenine + 5-Methylthio-D-ribose (R01401, EC 3.2.2.9). Catalysed by adenosylhomocysteine nucleosidase: pfs.
* 5'-Methylthioadenosine <=> S-Methyl-5-thio-D-ribose 1-phosphate. 5'-Methylthioadenosine + Orthophosphate <=> Adenine + S-Methyl-5-thio-D-ribose 1-phosphate (R01402, EC 2.4.2.28). Catalysed by purine-nucleoside/S-methyl-5'-thioadenosine phosphorylase / adenosine deaminase: BBIF_1560.
* D-Glycerate <=> 2-Phospho-D-glycerate. D-Glycerate + ATP <=> 2-Phospho-D-glycerate + ADP (R08572, EC 2.7.1.165). Catalysed by glycerate 2-kinase: glxK (BBIF_1326).
* L-Glutamate <=> L-Glutamyl-tRNA(Glu). tRNA(Glu) + L-Glutamate + ATP <=> L-Glutamyl-tRNA(Glu) + Diphosphate + AMP (R05578, EC 6.1.1.17). Catalysed by glutamyl-tRNA synthetase: gltX1 (BBIF_0228).
* 2-Phosphoglycolate <=> Glycolate. 2-Phosphoglycolate + H2O <=> Glycolate + Orthophosphate (R01334, EC 3.1.3.18). Catalysed by phosphoglycolate phosphatase: gph (BBIF_0929).
* Glycine <=> Ammonia. Glycine + Tetrahydrofolate + NAD+ <=> 5,10-Methylenetetrahydrofolate + Ammonia + CO2 + NADH + H+ (R01221, EC 1.4.1.27). Catalysed by dihydrolipoyl dehydrogenase: pdhD; glycine cleavage system H protein: gcvH (BBIF_0420).
* 3-Ketoglutaryl-[acp] methyl ester <=> 3-Hydroxyglutaryl-[acp] methyl ester. 3-Ketoglutaryl-[acp] methyl ester + NADPH + H+ <=> 3-Hydroxyglutaryl-[acp] methyl ester + NADP+ (R10116, EC 1.1.1.100). Catalysed by 3-oxoacyl-[acyl-carrier protein] reductase: BBIF_0254.
* 3-Ketopimeloyl-[acp] methyl ester <=> 3-Hydroxypimeloyl-[acp] methyl ester. 3-Ketopimeloyl-[acp] methyl ester + NADPH + H+ <=> 3-Hydroxypimeloyl-[acp] methyl ester + NADP+ (R10120, EC 1.1.1.100). Catalysed by 3-oxoacyl-[acyl-carrier protein] reductase: BBIF_0254.
* Riboflavin <=> FMN. ATP + Riboflavin <=> ADP + FMN (R00549, EC 2.7.1.26). Catalysed by riboflavin kinase / FMN adenylyltransferase: ribF (BBIF_1466).
* FMN <=> FAD. ATP + FMN <=> Diphosphate + FAD (R00161, EC 2.7.7.2). Catalysed by riboflavin kinase / FMN adenylyltransferase: ribF.
* 1-Deoxy-D-xylulose 5-phosphate + Iminoglycine + Thiocarboxy-[sulfur-carrier protein] <=> 2-[(2R,5Z)-2-Carboxy-4-methylthiazol-5(2H)-ylidene]ethyl phosphate. 1-Deoxy-D-xylulose 5-phosphate + Iminoglycine + Thiocarboxy-[sulfur-carrier protein] <=> 2-[(2R,5Z)-2-Carboxy-4-methylthiazol-5(2H)-ylidene]ethyl phosphate + Sulfur-carrier protein + 2 H2O (R10247, EC 2.8.1.10). Catalysed by thiazole synthase: thiG (BBIF_1713).
* Aminoimidazole ribotide <=> 4-Amino-2-methyl-5-(phosphooxymethyl)pyrimidine. Aminoimidazole ribotide + S-Adenosyl-L-methionine <=> 4-Amino-2-methyl-5-(phosphooxymethyl)pyrimidine + 5'-Deoxyadenosine + L-Methionine + Formate + CO (R03472, EC 4.1.99.17). Catalysed by phosphomethylpyrimidine synthase: thiE (BBIF_0505).
* 1,4-Dihydroxy-2-naphthoate + all-trans-Polyprenyl diphosphate <=> Demethylmenaquinol. all-trans-Polyprenyl diphosphate + 1,4-Dihydroxy-2-naphthoate <=> Demethylmenaquinol + Diphosphate + CO2 (R10757, EC 2.5.1.74). Catalysed by 1,4-dihydroxy-2-naphthoate polyprenyltransferase: menA (BBIF_1434).
* (Z)-But-2-ene-1,2,3-tricarboxylate <=> (2S,3R)-3-Hydroxybutane-1,2,3-tricarboxylate. (2S,3R)-3-Hydroxybutane-1,2,3-tricarboxylate <=> (Z)-But-2-ene-1,2,3-tricarboxylate + H2O (R04425, EC 4.2.1.99). Catalysed by aconitate hydratase A / 2-methylisocitrate dehydratase: acn.
* L-Leucine <=> 4-Methyl-2-oxopentanoate. L-Leucine + 2-Oxoglutarate <=> 4-Methyl-2-oxopentanoate + L-Glutamate (R01090, EC 2.6.1.42). Catalysed by branched-chain amino acid aminotransferase: ilvE2.
* Oxaloacetate <=> L-Aspartate. L-Aspartate + 2-Oxoglutarate <=> Oxaloacetate + L-Glutamate (R00355, EC 2.6.1.1). Catalysed by aspartate aminotransferase: aspC1; aspartate aminotransferase: yhdR.
* Pyruvate <=> L-Alanine. L-Alanine + 2-Oxoglutarate <=> Pyruvate + L-Glutamate (R00258, EC 2.6.1.2). Catalysed by alanine-synthesizing transaminase: BBIF_0870.
* Indoleglycerol phosphate <=> Indole. Indoleglycerol phosphate <=> Indole + D-Glyceraldehyde 3-phosphate (R02340, EC 4.2.1.20). Catalysed by tryptophan synthase alpha chain: trpA (BBIF_0946); tryptophan synthase beta chain: trpBC (BBIF_0947).
* 5,10-Methylenetetrahydrofolate <=> 5-Methyltetrahydrofolate. 5-Methyltetrahydrofolate + NAD+ <=> 5,10-Methylenetetrahydrofolate + NADH + H+ (R07168, EC 1.5.1.54). Catalysed by methylenetetrahydrofolate reductase (NADH): metF (BBIF_0890).
* 2-Oxo-3-hydroxy-4-phosphobutanoate <=> O-Phospho-4-hydroxy-L-threonine. O-Phospho-4-hydroxy-L-threonine + 2-Oxoglutarate <=> 2-Oxo-3-hydroxy-4-phosphobutanoate + L-Glutamate (R05085, EC 2.6.1.52). Catalysed by phosphoserine aminotransferase: serC.
* Thiamin monophosphate <=> Thiamine. Thiamin monophosphate + H2O <=> Thiamine + Orthophosphate (R02135, EC 3.1.3.1). Catalysed by alkaline phosphatase: BBIF_1740.
* Thiamine <=> Thiamin diphosphate. ATP + Thiamine <=> AMP + Thiamin diphosphate (R00619, EC 2.7.6.2). Catalysed by thiamine pyrophosphokinase: BBIF_0613.
* 2-trans,6-trans-Farnesal <=> Farnesoic acid. 2-trans,6-trans-Farnesal + NAD+ + H2O <=> Farnesoic acid + NADH + H+ (R08146, EC 1.2.1.3). Catalysed by aldehyde dehydrogenase (NAD+): aldH (BBIF_1321).
* L-Threonine <=> 2-Oxobutanoate. L-Threonine <=> 2-Oxobutanoate + Ammonia (R00996, EC 4.3.1.19). Catalysed by threonine dehydratase: tdcB (BBIF_1749).
* (Gal)1 (GlcNAc)2 (S)1 <=> (Gal)1 (GlcNAc)1 (S)1. G13074 + H2O <=> G01391 + N-Acetyl-D-glucosamine (R07809, EC 3.2.1.52). Catalysed by hexosaminidase: nagZ (BBIF_0963), BBIF_1382, BBIF_1476.
* (Gal)1 (GlcNAc)2 (S)2 <=> (Gal)1 (GlcNAc)1 (S)1. G13073 + H2O <=> G01391 + N-Acetyl-D-glucosamine 6-sulfate (R07810, EC 3.2.1.52). Catalysed by hexosaminidase: nagZ, BBIF_1382, BBIF_1476.
* Ammonia <=> L-Glutamine. ATP + L-Glutamate + Ammonia <=> ADP + Orthophosphate + L-Glutamine (R00253, EC 6.3.1.2). Catalysed by glutamine synthetase: glnA1 (BBIF_0556), glnA (BBIF_0719).
* Very-long-chain acyl-CoA <=> Very-long-chain alpha-carboxyacyl-CoA. ATP + Very-long-chain acyl-CoA + HCO3- <=> ADP + Orthophosphate + Very-long-chain alpha-carboxyacyl-CoA (R13256, EC 6.4.1.-). Catalysed by acetyl-CoA/propionyl-CoA/long-chain acyl-CoA carboxylase, biotin carboxylase, biotin carboxyl carrier protein: accC.
* Chorismate <=> Anthranilate. Chorismate + Ammonia <=> Anthranilate + Pyruvate + H2O (R00985, EC 4.1.3.27). Catalysed by anthranilate synthase component I: trpE (BBIF_1004).
* Chorismate <=> Anthranilate. Chorismate + L-Glutamine <=> Anthranilate + Pyruvate + L-Glutamate (R00986, EC 4.1.3.27). Catalysed by anthranilate synthase component I: trpE.
* Anthranilate <=> N-(5-Phospho-D-ribosyl)anthranilate. N-(5-Phospho-D-ribosyl)anthranilate + Diphosphate <=> Anthranilate + 5-Phospho-alpha-D-ribose 1-diphosphate (R01073, EC 2.4.2.18). Catalysed by anthranilate phosphoribosyltransferase: trpD (BBIF_1222).
* N-(5-Phospho-D-ribosyl)anthranilate <=> 1-(2-Carboxyphenylamino)-1-deoxy-D-ribulose 5-phosphate (R03509, EC 5.3.1.24). Catalysed by phosphoribosyl isomerase A: hisA.
* Indoleglycerol phosphate <=> L-Tryptophan. L-Serine + Indoleglycerol phosphate <=> L-Tryptophan + D-Glyceraldehyde 3-phosphate + H2O (R02722, EC 4.2.1.20). Catalysed by tryptophan synthase alpha chain: trpA; tryptophan synthase beta chain: trpBC.
* O-Phospho-L-homoserine <=> L-Threonine. O-Phospho-L-homoserine + H2O <=> L-Threonine + Orthophosphate (R01466, EC 4.2.3.1). Catalysed by threonine synthase: thrC (BBIF_1069).
* (GalNAc)2 (GlcA)1 (S)1 <=> DWA-2. G13043 + H2O <=> DWA-2 + N-Acetylgalactosamine (R07824, EC 3.2.1.35). Catalysed by hyaluronoglucosaminidase: BBIF_1576.
* L-Serine <=> Pyruvate. L-Serine <=> Pyruvate + Ammonia (R00220, EC 4.3.1.17, 4.3.1.19). Catalysed by L-serine dehydratase: sdaA (BBIF_0747); threonine dehydratase: tdcB.
* 3-Aminopropanal <=> beta-Alanine. 3-Aminopropanal + NAD+ + H2O <=> beta-Alanine + NADH + H+ (R00904, EC 1.2.1.3). Catalysed by aldehyde dehydrogenase (NAD+): aldH.
* L-Glutamate + L-Cysteine <=> gamma-L-Glutamyl-L-cysteine. ATP + L-Glutamate + L-Cysteine <=> ADP + Orthophosphate + gamma-L-Glutamyl-L-cysteine (R00894, EC 6.3.2.2). Catalysed by glutamate---cysteine ligase: gshA (BBIF_0482).
* L-Serine + L-Homocysteine <=> L-Cystathionine. L-Serine + L-Homocysteine <=> L-Cystathionine + H2O (R01290, EC 4.2.1.22). Catalysed by cystathionine beta-synthase: cysK (BBIF_1302).
* 1D-myo-Inositol 3-phosphate <=> myo-Inositol. 1D-myo-Inositol 3-phosphate + H2O <=> myo-Inositol + Orthophosphate (R01187, EC 3.1.3.25). Catalysed by myo-inositol-1(or 4)-monophosphatase: BBIF_0656.
* N4-Acetylaminobutanal <=> 4-Acetamidobutanoate. N4-Acetylaminobutanal + NAD+ + H2O <=> 4-Acetamidobutanoate + NADH + H+ (R05050, EC 1.2.1.3). Catalysed by aldehyde dehydrogenase (NAD+): aldH.
* Dihydrolipoylprotein <=> Lipoylprotein. Dihydrolipoylprotein + NAD+ <=> Lipoylprotein + NADH + H+ (R03815, EC 1.8.1.4). Catalysed by dihydrolipoyl dehydrogenase: pdhD.
* 1-Acyl-sn-glycerol 3-phosphate <=> Phosphatidate. Phosphatidate + CoA <=> 1-Acyl-sn-glycerol 3-phosphate + Acyl-CoA (R02241, EC 2.3.1.51). Catalysed by 1-acyl-sn-glycerol-3-phosphate acyltransferase: plsC (BBIF_1220).
* 2,5-Dioxopentanoate <=> 2-Oxoglutarate. 2,5-Dioxopentanoate + NADP+ + H2O <=> 2-Oxoglutarate + NADPH + H+ (R00264, EC 1.2.1.3). Catalysed by aldehyde dehydrogenase (NAD+): aldH.
* (S)-1-Pyrroline-5-carboxylate <=> L-Proline. L-Proline + NAD+ <=> (S)-1-Pyrroline-5-carboxylate + NADH + H+ (R01248, EC 1.5.1.2). Catalysed by pyrroline-5-carboxylate reductase: proC.
* Phosphatidate <=> CDP-diacylglycerol. CTP + Phosphatidate <=> Diphosphate + CDP-diacylglycerol (R01799, EC 2.7.7.41). Catalysed by phosphatidate cytidylyltransferase: cdsA (BBIF_1008).
* L-Arogenate <=> L-Phenylalanine. L-Arogenate <=> L-Phenylalanine + H2O + CO2 (R00691, EC 4.2.1.51). Catalysed by chorismate mutase / prephenate dehydratase: BBIF_0629.
* UDP-glucuronate <=> UDP-D-xylose. UDP-glucuronate <=> UDP-D-xylose + CO2 (R01384, EC 4.1.1.35). Catalysed by UDP-glucuronate decarboxylase: BBIF_0734.
* UDP-alpha-D-galactose <=> UDP-alpha-D-galactofuranose (R00505, EC 5.4.99.9). Catalysed by UDP-galactopyranose mutase: gif (BBIF_1683).
* Hexadecanoic acid <=> Palmitoyl-CoA. ATP + Hexadecanoic acid + CoA <=> AMP + Palmitoyl-CoA + Diphosphate (R01280, EC 6.2.1.3). Catalysed by long-chain-fatty-acid---CoA ligase: fadD1 (BBIF_0315), fadD2 (BBIF_0382), fadD3 (BBIF_0857), fadD4 (BBIF_1015), fadD5 (BBIF_1020).
* D-Ribose 5-phosphate <=> 5-Phospho-alpha-D-ribose 1-diphosphate. ATP + D-Ribose 5-phosphate <=> AMP + 5-Phospho-alpha-D-ribose 1-diphosphate (R01049, EC 2.7.6.1). Catalysed by ribose-phosphate pyrophosphokinase: prsA1 (BBIF_0286), prsA2 (BBIF_1065).
* D-Ribose 5-phosphate + D-Glyceraldehyde 3-phosphate + L-Glutamine <=> Pyridoxal phosphate. D-Ribose 5-phosphate + D-Glyceraldehyde 3-phosphate + L-Glutamine <=> Pyridoxal phosphate + L-Glutamate + 3 H2O + Orthophosphate (R10089, EC 4.3.3.6). Catalysed by pyridoxal 5'-phosphate synthase pdxS subunit: pdxS (BBIF_0383); pyridoxal 5'-phosphate synthase pdxT subunit: pdxT (BBIF_0384).
* 2-Oxoadipate <=> Glutaryl-CoA. 2-Oxoadipate + CoA + NAD+ <=> Glutaryl-CoA + CO2 + NADH + H+ (R01933, EC 1.2.1.-). Catalysed by dihydrolipoyl dehydrogenase: pdhD.
* Malonyl-[acyl-carrier protein] + Hexadecanoyl-[acp] <=> 3-Oxostearoyl-[acp]. Hexadecanoyl-[acp] + Malonyl-[acyl-carrier protein] <=> 3-Oxostearoyl-[acp] + Acyl-carrier protein + CO2 (R07762, EC 2.3.1.-). Catalysed by fatty acid synthase, bacteria type: fas.
* 3-Oxostearoyl-[acp] <=> (3R)-3-Hydroxyoctadecanoyl-[acyl-carrier protein]. 3-Oxostearoyl-[acp] + NADPH + H+ <=> (3R)-3-Hydroxyoctadecanoyl-[acyl-carrier protein] + NADP+ (R07763, EC 1.1.1.100, 2.3.1.-). Catalysed by 3-oxoacyl-[acyl-carrier protein] reductase: BBIF_0254; fatty acid synthase, bacteria type: fas.
* (3R)-3-Hydroxyoctadecanoyl-[acyl-carrier protein] <=> (2E)-Octadecenoyl-[acp]. (3R)-3-Hydroxyoctadecanoyl-[acyl-carrier protein] <=> (2E)-Octadecenoyl-[acp] + H2O (R07764, EC 2.3.1.-). Catalysed by fatty acid synthase, bacteria type: fas.
* (2E)-Octadecenoyl-[acp] <=> Octadecanoyl-[acyl-carrier protein]. (2E)-Octadecenoyl-[acp] + NADH + H+ <=> Octadecanoyl-[acyl-carrier protein] + NAD+ (R07765, EC 2.3.1.-). Catalysed by fatty acid synthase, bacteria type: fas.
* Octanoic acid <=> [Lipoyl-carrier protein E2]-N6-octanoyl-L-lysine. ATP + Octanoic acid + Lipoyl-carrier protein E2 <=> [Lipoyl-carrier protein E2]-N6-octanoyl-L-lysine + AMP + Diphosphate (R12429, EC 6.3.1.20). Catalysed by lipoate---protein ligase: lplA (BBIF_0425).
* Retinol <=> Retinal. Retinol + NAD+ <=> Retinal + NADH + H+ (R02124, EC 1.1.1.1). Catalysed by alcohol dehydrogenase: BBIF_0901.
* CoA <=> Acyl-carrier protein. CoA + Apo-[acyl-carrier protein] <=> Adenosine 3',5'-bisphosphate + Acyl-carrier protein (R01625, EC 2.7.8.7). Catalysed by holo-[acyl-carrier protein] synthase: BBIF_1578.
* Hexadecanoyl-[acp] <=> Palmitoyl-CoA. Hexadecanoyl-[acp] + CoA <=> Palmitoyl-CoA + Acyl-carrier protein (R10700, EC 2.3.1.-). Catalysed by fatty acid synthase, bacteria type: fas.
* Propanoyl-CoA <=> Propanoyl phosphate. Propanoyl-CoA + Orthophosphate <=> Propanoyl phosphate + CoA (R00921, EC 2.3.1.8). Catalysed by phosphate acetyltransferase: pta.
* Fumarate <=> L-Aspartate. L-Aspartate <=> Fumarate + Ammonia (R00490, EC 4.3.1.1). Catalysed by aspartate ammonia-lyase: ansB (BBIF_1214).
* L-Glutamate <=> L-Glutamine. L-Glutamine + H2O <=> L-Glutamate + Ammonia (R00256, EC 6.3.5.5). Catalysed by carbamoyl-phosphate synthase large subunit: carB; carbamoyl-phosphate synthase small subunit: carA.
* L-Glutamate <=> D-Glutamate (R00260, EC 5.1.1.3). Catalysed by glutamate racemase: murI (BBIF_0490).
* 2-Oxoglutarate <=> L-Glutamate. 2 L-Glutamate + NADP+ <=> L-Glutamine + 2-Oxoglutarate + NADPH + H+ (R00114, EC 1.4.1.13). Catalysed by glutamate synthase (NADPH) large chain: gltB; glutamate synthase (NADPH) small chain: gltD.
* (4R)-4-Hydroxy-2-oxoglutarate <=> L-erythro-4-Hydroxyglutamate. L-erythro-4-Hydroxyglutamate + 2-Oxoglutarate <=> (4R)-4-Hydroxy-2-oxoglutarate + L-Glutamate (R05052, EC 2.6.1.1). Catalysed by aspartate aminotransferase: aspC1; aspartate aminotransferase: yhdR.
* Pyridoxine <=> Pyridoxine phosphate. ATP + Pyridoxine <=> ADP + Pyridoxine phosphate (R01909, EC 2.7.1.35). Catalysed by pyridoxine kinase: pdxK (BBIF_1166).
* Glycine <=> L-Threonine. L-Threonine <=> Glycine + Acetaldehyde (R00751, EC 4.1.2.48). Catalysed by threonine aldolase: BBIF_1255.
* L-Aspartate <=> D-Aspartate (R00491, EC 5.1.1.13). Catalysed by aspartate racemase: aspA (BBIF_0601).
* Acetaldehyde <=> Acetate. Acetaldehyde + NAD+ + H2O <=> Acetate + NADH + H+ (R00710, EC 1.2.1.3). Catalysed by aldehyde dehydrogenase (NAD+): aldH.
* Acetyl phosphate <=> Acetate. Acetyl phosphate + H2O <=> Acetate + Orthophosphate (R00317, EC 3.6.1.7). Catalysed by acylphosphatase: acyP (BBIF_0300).
* Pyruvate <=> Acetyl-CoA. Pyruvate + CoA + NAD+ <=> Acetyl-CoA + CO2 + NADH + H+ (R00209, EC 1.2.1.104). Catalysed by dihydrolipoyl dehydrogenase: pdhD.
* Pyruvate <=> Acetyl-CoA. Acetyl-CoA + Formate <=> CoA + Pyruvate (R00212, EC 2.3.1.54). Catalysed by formate C-acetyltransferase: pfl (BBIF_1184).
* Pyruvate <=> (S)-Lactate. (S)-Lactate + NAD+ <=> Pyruvate + NADH + H+ (R00703, EC 1.1.1.27). Catalysed by L-lactate dehydrogenase: ldh2 (BBIF_0564), ldh3 (BBIF_0979).
* Pyruvate <=> L-Cysteine. L-Cysteine + H2O <=> Hydrogen sulfide + Pyruvate + Ammonia (R00782, EC 4.4.1.13). Catalysed by cysteine-S-conjugate beta-lyase: metC; cysteine-S-conjugate beta-lyase: BBIF_1175.
* L-Cystine <=> Thiocysteine. L-Cystine + H2O <=> Pyruvate + Ammonia + Thiocysteine (R02408, EC 4.4.1.13). Catalysed by cysteine-S-conjugate beta-lyase: metC; cysteine-S-conjugate beta-lyase: BBIF_1175.
* L-Cysteate <=> 3-Sulfopyruvate. L-Cysteate + 2-Oxoglutarate <=> 3-Sulfopyruvate + L-Glutamate (R02433, EC 2.6.1.1). Catalysed by aspartate aminotransferase: aspC1; aspartate aminotransferase: yhdR.
* D-Alanine <=> D-Alanyl-D-alanine. ATP + 2 D-Alanine <=> ADP + Orthophosphate + D-Alanyl-D-alanine (R01150, EC 6.3.2.4). Catalysed by D-alanine-D-alanine ligase: ddlA (BBIF_0283).
* 3-Sulfinylpyruvate <=> 3-Sulfino-L-alanine. 3-Sulfino-L-alanine + 2-Oxoglutarate <=> 3-Sulfinylpyruvate + L-Glutamate (R02619, EC 2.6.1.1). Catalysed by aspartate aminotransferase: aspC1; aspartate aminotransferase: yhdR.
* L-Cysteine + [Enzyme]-cysteine <=> [Enzyme]-S-sulfanylcysteine. [Enzyme]-cysteine + L-Cysteine <=> [Enzyme]-S-sulfanylcysteine + L-Alanine (R07460, EC 2.8.1.7). Catalysed by cysteine desulfurase: iscS (BBIF_0626).
* Mercaptopyruvate <=> L-Cysteine. L-Cysteine + 2-Oxoglutarate <=> Mercaptopyruvate + Glutamate (R00896, EC 2.6.1.1). Catalysed by aspartate aminotransferase: aspC1; aspartate aminotransferase: yhdR.
* Phosphoenolpyruvate <=> Pyruvate. Nucleoside triphosphate + Pyruvate <=> NDP + Phosphoenolpyruvate (R02320, EC 2.7.1.40). Catalysed by pyruvate kinase: pyk.
* Oxaloacetate <=> L-Aspartate. L-Aspartate + H2O + Oxygen <=> Oxaloacetate + Ammonia + Hydrogen peroxide (R00357, EC 1.4.3.16). Catalysed by L-aspartate oxidase: nadB.
* 2-Oxoglutarate <=> Succinyl-CoA. 2-Oxoglutarate + CoA + NAD+ <=> Succinyl-CoA + CO2 + NADH + H+ (R08549, EC 1.2.1.105). Catalysed by dihydrolipoyl dehydrogenase: pdhD.
* (S)-Methylmalonate semialdehyde <=> Methylmalonate. (S)-Methylmalonate semialdehyde + NAD+ + H2O <=> Methylmalonate + NADH + H+ (R03869, EC 1.2.1.3). Catalysed by aldehyde dehydrogenase (NAD+): aldH.
* Itaconate <=> Itaconyl-CoA. ATP + Itaconate + CoA <=> ADP + Orthophosphate + Itaconyl-CoA (R02404, EC 6.2.1.5). Catalysed by succinyl-CoA synthetase alpha subunit: sucD; succinyl-CoA synthetase beta subunit: sucC.
* GTP <=> Guanosine 3'-diphosphate 5'-triphosphate. ATP + GTP <=> AMP + Guanosine 3'-diphosphate 5'-triphosphate (R00429, EC 2.7.6.5). Catalysed by GTP pyrophosphokinase: relA (BBIF_1205); GTP pyrophosphokinase: BBIF_1236.
* Guanosine 3'-diphosphate 5'-triphosphate <=> Guanosine 3',5'-bis(diphosphate). Guanosine 3'-diphosphate 5'-triphosphate + H2O <=> Guanosine 3',5'-bis(diphosphate) + Orthophosphate (R03409, EC 3.6.1.11, 3.6.1.40). Catalysed by exopolyphosphatase / guanosine-5'-triphosphate,3'-diphosphate pyrophosphatase: ppx (BBIF_0470), BBIF_0745.
* Guanosine 3',5'-bis(diphosphate) <=> GDP. Guanosine 3',5'-bis(diphosphate) + H2O <=> GDP + Diphosphate (R00336, EC 3.1.7.2). Catalysed by GTP diphosphokinase / guanosine-3',5'-bis(diphosphate) 3'-diphosphatase: relA.
* GDP <=> GTP. GTP + Pyruvate <=> GDP + Phosphoenolpyruvate (R00430, EC 2.7.1.40). Catalysed by pyruvate kinase: pyk.
* GTP <=> 3',5'-Cyclic GMP. GTP <=> 3',5'-Cyclic GMP + Diphosphate (R00434, EC 4.6.1.1). Catalysed by adenylate cyclase: BBIF_0250.
* Guanine <=> GMP. GMP + Diphosphate <=> Guanine + 5-Phospho-alpha-D-ribose 1-diphosphate (R01229, EC 2.4.2.22, 2.4.2.8). Catalysed by hypoxanthine phosphoribosyltransferase: hprT (BBIF_1389); xanthine phosphoribosyltransferase: xpt (BBIF_0821).
* Xanthine <=> Xanthosine 5'-phosphate. Xanthosine 5'-phosphate + Diphosphate <=> Xanthine + 5-Phospho-alpha-D-ribose 1-diphosphate (R02142, EC 2.4.2.22, 2.4.2.8). Catalysed by hypoxanthine phosphoribosyltransferase: hprT; xanthine phosphoribosyltransferase: xpt.
* Xanthosine 5'-phosphate <=> Xanthosine. Xanthosine 5'-phosphate + H2O <=> Xanthosine + Orthophosphate (R02719, EC 3.1.3.5). Catalysed by 5'-nucleotidase: BBIF_1452.
* dGTP <=> dGMP. dGTP + H2O <=> dGMP + Diphosphate (R01855, EC 3.6.1.-). Catalysed by XTP/dITP diphosphohydrolase: BBIF_0361.
* dGTP <=> Deoxyguanosine. dGTP + H2O <=> Deoxyguanosine + Triphosphate (R01856, EC 3.1.5.1). Catalysed by dGTPase: dgt (BBIF_1294).
* Deoxyguanosine <=> dGMP. dGMP + H2O <=> Deoxyguanosine + Orthophosphate (R01968, EC 3.1.3.5). Catalysed by 5'-nucleotidase: BBIF_1452.
* GTP <=> dGTP. GTP + Formate <=> dGTP + CO2 + H2O (R11633, EC 1.1.98.6). Catalysed by ribonucleoside-triphosphate reductase (formate): nrdD (BBIF_0478).
* Dihydrofolate <=> Folate. Dihydrofolate + NAD+ <=> Folate + NADH + H+ (R02235, EC 1.5.1.3). Catalysed by dihydrofolate reductase: dfrA.
* Folate <=> Tetrahydrofolate. Tetrahydrofolate + 2 NAD+ <=> Folate + 2 NADH + 2 H+ (R00937, EC 1.5.1.3). Catalysed by dihydrofolate reductase: dfrA.
* Folinic acid <=> 5,10-Methenyltetrahydrofolate. ATP + Folinic acid + H+ <=> ADP + Orthophosphate + 5,10-Methenyltetrahydrofolate (R02301, EC 6.3.3.2). Catalysed by 5-formyltetrahydrofolate cyclo-ligase: BBIF_1528.
* Tetrahydrofolate <=> 10-Formyltetrahydrofolate. L-Methionyl-tRNA + 10-Formyltetrahydrofolate <=> Tetrahydrofolate + N-Formylmethionyl-tRNA (R03940, EC 2.1.2.9). Catalysed by methionyl-tRNA formyltransferase: fmt (BBIF_0652).
* Folate <=> Tetrahydrofolate. Tetrahydrofolate + 2 NADP+ <=> Folate + 2 NADPH + 2 H+ (R00940, EC 1.5.1.3). Catalysed by dihydrofolate reductase: dfrA.
* Dihydrofolate <=> Folate. Dihydrofolate + NADP+ <=> Folate + NADPH + H+ (R02236, EC 1.5.1.3). Catalysed by dihydrofolate reductase: dfrA.
* L-Methionine <=> Methanethiol. O-Acetyl-L-homoserine + Methanethiol <=> L-Methionine + Acetate (R00651, EC 2.5.1.49). Catalysed by O-acetylhomoserine (thiol)-lyase: metY1 (BBIF_1164), BBIF_1323, BBIF_1366.
* Adenosine <=> Adenine. Adenosine + Orthophosphate <=> Adenine + alpha-D-Ribose 1-phosphate (R01561, EC 2.4.2.1). Catalysed by purine-nucleoside/S-methyl-5'-thioadenosine phosphorylase / adenosine deaminase: BBIF_1560.
* AMP <=> Adenine. AMP + Diphosphate <=> Adenine + 5-Phospho-alpha-D-ribose 1-diphosphate (R00190, EC 2.4.2.7). Catalysed by adenine phosphoribosyltransferase: apt (BBIF_0956).
* ATP <=> 3',5'-Cyclic AMP. ATP <=> 3',5'-Cyclic AMP + Diphosphate (R00089, EC 4.6.1.1). Catalysed by adenylate cyclase: BBIF_0250.
* dATP <=> dADP. dATP + Pyruvate <=> dADP + Phosphoenolpyruvate (R01138, EC 2.7.1.40). Catalysed by pyruvate kinase: pyk.
* dADP <=> dAMP. ATP + dAMP <=> ADP + dADP (R01547, EC 2.7.4.3). Catalysed by adenylate kinase: adk.
* dAMP <=> Deoxyadenosine. dAMP + H2O <=> Deoxyadenosine + Orthophosphate (R02088, EC 3.1.3.5). Catalysed by 5'-nucleotidase: BBIF_1452.
* ATP <=> dATP. ATP + Formate <=> dATP + CO2 + H2O (R11634, EC 1.1.98.6). Catalysed by ribonucleoside-triphosphate reductase (formate): nrdD.
* 1-(5'-Phosphoribosyl)-5-amino-4-imidazolecarboxamide <=> 5-Amino-4-imidazolecarboxyamide. 1-(5'-Phosphoribosyl)-5-amino-4-imidazolecarboxamide + Diphosphate <=> 5-Amino-4-imidazolecarboxyamide + 5-Phospho-alpha-D-ribose 1-diphosphate (R04378, EC 2.4.2.7). Catalysed by adenine phosphoribosyltransferase: apt.
* IMP <=> Hypoxanthine. IMP + Diphosphate <=> Hypoxanthine + 5-Phospho-alpha-D-ribose 1-diphosphate (R01132, EC 2.4.2.8). Catalysed by hypoxanthine phosphoribosyltransferase: hprT.
* Dimethylallyl diphosphate <=> tRNA containing 6-isopentenyladenosine. Dimethylallyl diphosphate + tRNA adenine <=> Diphosphate + tRNA containing 6-isopentenyladenosine (R01122, EC 2.5.1.75). Catalysed by tRNA dimethylallyltransferase: miaA (BBIF_1234).
* 3-Methyl-2-oxobutanoic acid <=> L-Valine. L-Valine + Pyruvate <=> 3-Methyl-2-oxobutanoic acid + L-Alanine (R01215, EC 2.6.1.66). Catalysed by alanine-synthesizing transaminase: BBIF_0870.
* 2-Oxobutanoate <=> Propanoyl-CoA. 2-Oxobutanoate + CoA <=> Propanoyl-CoA + Formate (R06987, EC 2.3.1.54). Catalysed by formate C-acetyltransferase: pfl.
* D-Fructose <=> D-Fructose 6-phosphate. ATP + D-Fructose <=> ADP + D-Fructose 6-phosphate (R00760, EC 2.7.1.4). Catalysed by fructokinase: BBIF_0586.
* D-Fructose 1-phosphate <=> Glycerone phosphate. D-Fructose 1-phosphate <=> Glycerone phosphate + D-Glyceraldehyde (R02568, EC 4.1.2.13). Catalysed by fructose-bisphosphate aldolase, class II: fba.
* alpha-D-Glucose <=> beta-D-Glucose (R01602, EC 5.1.3.3). Catalysed by aldose 1-epimerase: BBIF_0608.
* beta-D-Glucose <=> beta-D-Glucose 6-phosphate. ATP + beta-D-Glucose <=> ADP + beta-D-Glucose 6-phosphate (R01600, EC 2.7.1.2). Catalysed by glucokinase: BBIF_0396, BBIF_0999, glk2.
* beta-D-Glucose <=> beta-D-Glucose 6-phosphate. Polyphosphate + beta-D-Glucose <=> Polyphosphate + beta-D-Glucose 6-phosphate (R02187, EC 2.7.1.63). Catalysed by polyphosphate glucokinase: ppgK.
* CTP <=> CMP. CTP + H2O <=> CMP + Diphosphate (R00515, EC 3.6.1.-). Catalysed by nucleoside triphosphate pyrophosphatase: BBIF_0265.
* CMP <=> Cytidine. CMP + H2O <=> Cytidine + Orthophosphate (R00511, EC 3.1.3.5). Catalysed by 5'-nucleotidase: BBIF_1452.
* dCTP <=> dUTP. dCTP + H2O <=> dUTP + Ammonia (R02325, EC 3.5.4.13). Catalysed by dCTP deaminase: BBIF_1753.
* dUDP <=> dUMP. ATP + dUMP <=> ADP + dUDP (R02098, EC 2.7.4.9). Catalysed by dTMP kinase: tmk.
* dUTP <=> UTP. UTP + Formate <=> dUTP + CO2 + H2O (R11635, EC 1.1.98.6). Catalysed by ribonucleoside-triphosphate reductase (formate): nrdD.
* CTP <=> dCTP. CTP + Formate <=> dCTP + CO2 + H2O (R11636, EC 1.1.98.6). Catalysed by ribonucleoside-triphosphate reductase (formate): nrdD.
* L-Serine <=> Dehydroalanine. L-Serine <=> Dehydroalanine + H2O (R00590, EC 4.3.1.17). Catalysed by L-serine dehydratase: sdaA.
* L-Serine <=> L-Cysteine. L-Serine + Hydrogen sulfide <=> L-Cysteine + H2O (R00891, EC 4.2.1.22). Catalysed by cystathionine beta-synthase: cysK.
* Chitobiose <=> N-Acetyl-D-glucosamine. Chitobiose + H2O <=> 2 N-Acetyl-D-glucosamine (R00022, EC 3.2.1.52). Catalysed by beta-N-acetylhexosaminidase: BBIF_0727; hexosaminidase: nagZ, BBIF_1382, BBIF_1476.
* Hydroxyproline <=> L-1-Pyrroline-3-hydroxy-5-carboxylate. Hydroxyproline + NAD+ <=> L-1-Pyrroline-3-hydroxy-5-carboxylate + NADH + H+ (R03291, EC 1.5.1.2). Catalysed by pyrroline-5-carboxylate reductase: proC.
* Hydroxyproline <=> L-1-Pyrroline-3-hydroxy-5-carboxylate. Hydroxyproline + NADP+ <=> L-1-Pyrroline-3-hydroxy-5-carboxylate + NADPH + H+ (R03293, EC 1.5.1.2). Catalysed by pyrroline-5-carboxylate reductase: proC.
* alpha-D-Ribose 1-phosphate <=> D-Ribose 5-phosphate (R01057, EC 5.4.2.2). Catalysed by phosphoglucomutase: pgm.
* UMP <=> UTP. UTP + H2O <=> UMP + Diphosphate (R00662, EC 3.6.1.-). Catalysed by nucleoside triphosphate pyrophosphatase: BBIF_0265.
* UMP <=> Uridine. UMP + H2O <=> Uridine + Orthophosphate (R00963, EC 3.1.3.5). Catalysed by 5'-nucleotidase: BBIF_1452.
* UMP <=> Uracil. UMP + Diphosphate <=> Uracil + 5-Phospho-alpha-D-ribose 1-diphosphate (R00966, EC 2.4.2.9). Catalysed by uracil phosphoribosyltransferase: upp (BBIF_0194).
* Thiamin diphosphate <=> Thiamin triphosphate. Thiamin diphosphate + ADP <=> Thiamin triphosphate + AMP (R11319, EC 2.7.4.3). Catalysed by adenylate kinase: adk.
* Inositol 1-phosphate <=> myo-Inositol. Inositol 1-phosphate + H2O <=> myo-Inositol + Orthophosphate (R01185, EC 3.1.3.25). Catalysed by myo-inositol-1(or 4)-monophosphatase: BBIF_0656.
* myo-Inositol <=> 2,4,6/3,5-Pentahydroxycyclohexanone. myo-Inositol + NAD+ <=> 2,4,6/3,5-Pentahydroxycyclohexanone + NADH + H+ (R01183, EC 1.1.1.18). Catalysed by myo-inositol 2-dehydrogenase / D-chiro-inositol 1-dehydrogenase: iolG (BBIF_1355).
* Menaquinone <=> Menaquinol. Menaquinone + H+ + NADH <=> Menaquinol + NAD+ (R02964, EC 1.6.5.2). Catalysed by NAD(P)H dehydrogenase (quinone): BBIF_1053.
* meso-2,6-Diaminoheptanedioate <=> UDP-N-acetylmuramoyl-L-alanyl-gamma-D-glutamyl-meso-2,6-diaminopimelate. ATP + UDP-N-acetylmuramoyl-L-alanyl-D-glutamate + meso-2,6-Diaminoheptanedioate <=> ADP + Orthophosphate + UDP-N-acetylmuramoyl-L-alanyl-gamma-D-glutamyl-meso-2,6-diaminopimelate (R02788, EC 6.3.2.13). Catalysed by UDP-N-acetylmuramoyl-L-alanyl-D-glutamate--2,6-diaminopimelate ligase: BBIF_0605.
